Styrene degradation - Klebsiella sp. LTGPAF-6F
KEGG pathway kll00643
Organism: Klebsiella sp. LTGPAF-6F (Prokaryotes > Bacteria > Enterobacteria > Klebsiella)
The steps and any description are KEGG's general ones. This genome's genes are matched to them by orthology.
Class: Metabolism > Xenobiotics biodegradation and metabolism

Reactions
* 4-Maleylacetoacetate <=> 4-Fumarylacetoacetate (R03181, EC 5.2.1.2). Catalysed by maleylacetoacetate isomerase: BJF97_19865.
* Lactoyl-CoA => (S)-Lactate. Lactoyl-CoA + Acetate <=> (S)-Lactate + Acetyl-CoA (R05508, EC 2.8.3.1). Catalysed by propionate CoA-transferase: BJF97_24275.
* Acrylonitrile => Acrylamide. Acrylamide <=> Acrylonitrile + H2O (R05379, EC 4.2.1.84). Catalysed by nitrile hydratase subunit alpha: BJF97_14715; nitrile hydratase subunit beta: BJF97_14710.
* Acrylamide => Acrylic acid. Acrylic acid + Ammonia <=> Acrylamide + H2O (R05551, EC 3.5.1.4). Catalysed by amidase: BJF97_04110, BJF97_08050, BJF97_14720.
* Phenylacetaldehyde => Phenylacetic acid. Phenylacetaldehyde + NAD+ + H2O <=> Phenylacetic acid + NADH + H+ (R02536, EC 1.2.1.39). Catalysed by phenylacetaldehyde dehydrogenase: BJF97_13425.
* Phenylacetonitrile => 2-Phenylacetamide. Phenylacetonitrile + H2O <=> 2-Phenylacetamide (R07854, EC 4.2.1.84). Catalysed by nitrile hydratase subunit alpha: BJF97_14715; nitrile hydratase subunit beta: BJF97_14710.
* 2-Phenylacetamide => Phenylacetic acid. 2-Phenylacetamide + H2O <=> Phenylacetic acid + Ammonia (R02540, EC 3.5.1.4). Catalysed by amidase: BJF97_04110, BJF97_08050, BJF97_14720.
